SRR9274984.asm1 (Gibbons-Lab/2021_microbiome_course_data): Nucleotides
Organism: an organism or community that the file does not name
3 reactions and 1 gene.
The model file names no subsystems; reactions are grouped by the subsystem or pathway that their identifiers have in BiGG, VMH, KEGG or MetaCyc, so a group may be only a fragment of its pathway.

reaction | equation | compartment | EC | gene rule | PMID
ADKd: Adenylate kinase (d form) | DAMP + DATP <-> 2 DADP | cytosol | - | k141_14_34 | -
CPK1: Adenylate kinase | CMP + CTP <-> 2 CDP | cytosol | - | k141_14_34 | -
CYTK2_1: Adenylate kinase | CTP + DCMP <-> CDP + DCDP | cytosol | - | k141_14_34 | -